Path2Models BMID000000140766: Reactions with no subsystem (part 1 of 5)
Organism: Desulfovibrio desulfuricans (strain G20)
683 reactions and 471 genes.

reaction | equation | compartment | EC | gene rule | PMID
MNXR36583_i: Coenzyme B:coenzyme M:methanophenazine oxidoreductase | coenzyme M + Coenzyme B <-> CoM-S-S-CoB(4-) | intracellular | 1.8.98.1 | Dde_1208 or Dde_3525 or Dde_1207 or Dde_3524 or Dde_1209 or Dde_3526 | -
MNXR8196_i | methanophenazine + coenzyme M + coenzyme B(3-) <-> CoM-S-S-CoB(4-) + dihydromethanophenazine | intracellular | 1.8.98.1 | MetaCyc_GH1L_1048_MONOMER or MetaCyc_GH1L_3140_MONOMER or MetaCyc_GH1L_1049_MONOMER or MetaCyc_GH1L_3141_MONOMER | -
MNXR61038_i: hydrogen:2-(2,3-dihydropentaprenyloxy)phenazine oxidoreductase | methanophenazine + H2 <-> dihydromethanophenazine | intracellular | 1.12.2.-, 1.12.98.3 | MetaCyc_GH1L_1051_MONOMER or MetaCyc_GH1L_3143_MONOMER | -
MNXR17316_i: R07462 | C15814 <-> C15815 | intracellular | 2.7.7.73 | Dde_1557 | -
MNXR17319_i: R07465 | 2-iminoacetate + C15815 + L-tyrosine zwitterion <-> 4-methyl-5-(2-phosphonatooxyethyl)thiazole(2-) | intracellular | - | Dde_1555 | -
MNXR17318_i: R07464 | 4-methyl-5-(2-phosphonatooxyethyl)thiazole(2-) <-> C15815 + 1-deoxy-D-xylulose 5-phosphate(2-) + L-tyrosine zwitterion | intracellular | - | Dde_1555 or Dde_1148 or Dde_1556 or Dde_2278 | -
MNXR24802_i | 2-iminoacetate + 1-deoxy-D-xylulose 5-phosphate(2-) + a thiocarboxy-adenylated-[ThiS-Protein] <-> a ThiS sulfur-carrier protein + 2 H2O + (R,Z)- 2-(2-carboxy-4-methylthiazol-5(2H)-ylidene)ethyl phosphate | intracellular | 2.8.1.10 | MetaCyc_GH1L_1356_MONOMER | -
MNXR24017_i | diphosphate(3-) + a carboxy-adenylated-[ThiS sulfur-carrier protein] <-> a ThiS sulfur-carrier protein + ATP | intracellular | 2.7.7.73 | - | -
MNXR62641_i | 2 H(+) + 2-Methyl-4-amino-5-hydroxymethylpyrimidine diphosphate + (R,Z)- 2-(2-carboxy-4-methylthiazol-5(2H)-ylidene)ethyl phosphate <-> diphosphate(3-) + CO(2) + thiamine(1+) monophosphate(2-) | intracellular | 2.5.1.3 | MetaCyc_GH1L_1192_MONOMER or MetaCyc_GH1L_1359_MONOMER | -
MNXR4132_i: pyruvate:NAD+ 2-oxidoreductase (CoA-acetylating) | CoA + pyruvate + NAD(+) <-> NADH(2-) + CO(2) + acetyl-CoA(4-) | intracellular | 1.2.1.-, 1.2.1.51, 1.2.4.1, 1.8.1.4, 2.3.1.12 | Dde_1273 or Dde_1690 or Dde_3039 or Dde_3055 or Dde_3282 or MetaCyc_GH1L_1484_MONOMER | -
MNXR48676_i: Acetyl-CoA:carbon-dioxide ligase (ADP-forming) | acetyl-CoA(4-) + Carboxybiotin-carboxyl-carrier protein <-> malonyl-CoA(5-) + Holo-[carboxylase] | intracellular | 6.4.1.2 | Dde_1542 | -
MNXR48675_i: biotin-carboxyl-carrier-protein:carbon-dioxide ligase (ADP-forming) | ATP + bicarbonate + Holo-[carboxylase] <-> Carboxybiotin-carboxyl-carrier protein + ADP + phosphate | intracellular | 6.3.4.14 | Dde_1542 | -
R10219_i: Tetrahydrosarcinapterin + Acetyl-CoA <=> 5-Methyl-H4SPT + CoA + CO | 5,6,7,8-tetrahydrosarcinapterin + acetyl-CoA(4-) <-> 5-methyltetrahydrosarcinapterin(4-) + CoA + carbon monoxide(1+) | intracellular | 2.3.1.- | Dde_0476 or Dde_3028 | -
MNXR61853_i | CoA + a [methyl-Co(III) corrinoid Fe-S protein] + carbon monoxide <-> acetyl-CoA(4-) + a [Co(I) corrinoid Fe-S protein] | intracellular | 2.3.1.169 | - | -
MNXR20546_i | 5-methyltetrahydrofolate(2-) + a [Co(I) corrinoid Fe-S protein] <-> (6S)-5,6,7,8-tetrahydrofolate + a [methyl-Co(III) corrinoid Fe-S protein] | intracellular | 2.1.1.258 | - | -
MNXR61490_i | H(+) + a tRNA containing 5-methyluridine54 + (6S)-5,6,7,8-tetrahydrofolate + FAD <-> (6R)-5,10-methylenetetrahydrofolate + FADH2 + a tRNA uridine54 | intracellular | 2.1.1.74 | MetaCyc_GH1L_1230_MONOMER | -
MNXR20390_i | a [glycine-cleavage complex H protein] N6-aminomethyldihydrolipoyl-L-lysine + (6S)-5,6,7,8-tetrahydrofolate <-> a [glycine-cleavage complex H protein] N6-dihydrolipoyl-L-lysine + NH4(+) + (6R)-5,10-methylenetetrahydrofolate | intracellular | 2.1.2.10 | MetaCyc_GH1L_1776_MONOMER | -
MNXR23378_i | H(+) + NADH(2-) + a [glycine-cleavage complex H protein] N6-lipoyl-L-lysine <-> a [glycine-cleavage complex H protein] N6-dihydrolipoyl-L-lysine + NAD(+) | intracellular | 1.8.1.4 | - | -
MNXR15207_i: 2-Propyn-1-al:NAD+ oxidoreductase | H2O + prop-2-ynal + NAD(+) <-> 2 H(+) + NADH(2-) + propynoate | intracellular | 1.2.1.3 | Dde_3121 | -
MNXR595_i: 2-Oxoglutarate dehydrogenase complex | CoA + 2-oxoglutarate + NAD(+) <-> NADH(2-) + CO(2) + succinyl-CoA(5-) | intracellular | 1.2.1.52, 1.2.4.2, 1.8.1.4, 2.3.1.61 | Dde_0043 or Dde_0044 or Dde_0045 or Dde_0046 or Dde_1637 or Dde_1638 or Dde_1639 or Dde_1690 or Dde_1792 or Dde_1793 or Dde_4026 | -
MNXR48458_i: 2-oxoglutarate:[dihydrolipoyllysine-residue succinyltransferase]-lipoyllysine 2-oxidoreductase (decarboxylating, acceptor-succinylating) | 2 H(+) + 2-oxoglutarate + Enzyme N6-(lipoyl)lysine <-> CO(2) + [Dihydrolipoyllysine-residue succinyltransferase] S-succinyldihydrolipoyllysine | intracellular | 1.2.4.2 | Dde_0043 or Dde_0044 or Dde_0045 or Dde_0046 or Dde_1637 or Dde_1638 or Dde_1639 or Dde_1690 or Dde_1792 or Dde_1793 or Dde_4026 | -
MNXR55423_i: R09094 | H(+) + formate <-> CO(2) + H2 | intracellular | - | Dde_0473 or Dde_0680 or Dde_0717 or Dde_0718 or Dde_0812 or Dde_0813 or Dde_3512 or Dde_3513 or Dde_3514 or MetaCyc_GH1L_400_MONOMER | -
MNXR5662_i: RXN-13158.c | NAD(+) + (2R,3S)-3-isopropylmalate(2-) <-> NADH(2-) + CO(2) + 4-methyl-2-oxopentanoate | intracellular | 1.1.1.85 | Dde_3222 or MetaCyc_GH1L_2877_MONOMER | -
MNXR61480_i | CO(2) + 2 reduced ferredoxin + succinyl-CoA <-> CoA + 2 oxidized ferredoxin + 2-oxoglutarate | intracellular | 1.2.7.3 | MetaCyc_GH1L_33_MONOMER or MetaCyc_GH1L_1436_MONOMER or MetaCyc_GH1L_1437_MONOMER or MetaCyc_GH1L_1438_MONOMER or MetaCyc_GH1L_1579_MONOMER or MetaCyc_GH1L_1580_MONOMER | -
MNXR33700_i: dTDP-4-amino-4,6-dideoxy-D-galactose:2-oxoglutarate aminotransferase | dTDP-4-amino-4,6-dideoxy-D-galactose + 2-oxoglutarate <-> dTDP-4-dehydro-6-deoxy-alpha-D-glucose + L-glutamate | intracellular | 2.6.1.-, 2.6.1.59 | MetaCyc_GH1L_982_MONOMER | -
MNXR37110_i | ATP + an N10-formyl-tetrahydrofolate + L-glutamate <-> ADP + an N10-formyl-tetrahydrofolate + phosphate | intracellular | 6.3.2.17 | MetaCyc_GH1L_2727_MONOMER | -
MNXR37935_i | a 5,10-methylene-tetrahydrofolate + ATP + L-glutamate <-> a 5,10-methylene-tetrahydrofolate + ADP + phosphate | intracellular | 6.3.2.17 | MetaCyc_GH1L_2727_MONOMER | -
MNXR37108_i | a tetrahydrofolate-glutamate + ATP + L-glutamate <-> a tetrahydrofolate-glutamate + ADP + phosphate | intracellular | 6.3.2.17 | MetaCyc_GH1L_2727_MONOMER | -
MNXR63001_i | L-glutamate + N-acetylglutaminylglutamine amide <-> L-glutamine zwitterion + N-acetylglutaminylglutamine | intracellular | - | MetaCyc_GH1L_1602_MONOMER | -
MNXR63000_i | H(+) + CoA + H2O + N-acetylglutaminylglutamine <-> acetyl-CoA(4-) + 2 L-glutamine zwitterion | intracellular | - | - | -
MNXR61852_i | H(+) + ADP + phosphate + malonyl-CoA <-> acetyl-CoA(4-) + ATP + bicarbonate | intracellular | 6.4.1.2 | MetaCyc_GH1L_1343_MONOMER | -
MNXR20175_i | H(+) + a carboxylated-biotinylated [BCCP dimer] + ADP + phosphate <-> ATP + bicarbonate + a biotinylated [BCCP dimer] | intracellular | 6.3.4.14 | - | -
MNXR1067_i: R07641 | 2 H(+) + carbamoyl phosphate(2-) + 2 ADP + phosphate <-> NH4(+) + 2 ATP + bicarbonate | intracellular | 6.3.4.16, 6.3.5.5 | MetaCyc_GH1L_3251_MONOMER | -
MNXR6776_i | oxaloacetate + phosphate <-> bicarbonate + phosphoenolpyruvate | intracellular | 4.1.1.31 | - | -
MNXR62044_i | H2O + N-acetyl-alpha-D-mannosamine + phosphoenolpyruvate <-> phosphate + N-acetylneuraminate | intracellular | 2.5.1.56 | MetaCyc_GH1L_360_MONOMER or MetaCyc_GH1L_2911_MONOMER or MetaCyc_GH1L_3281_MONOMER | -
MNXR63849_i | H(+) + diphosphate(3-) + CMP-N-acetyl-beta-neuraminate <-> CTP(3-) + N-acetylneuraminate | intracellular | 2.7.7.43 | MetaCyc_GH1L_2912_MONOMER | -
MNXR9881_i | 2 H2O + CTP(3-) <-> H(+) + 2 H(+) + CMP + 2 phosphate | intracellular | 3.6.1.5 | - | -
MNXR63932_i | H(+) + a 1,2-diacylglycerol-3-phosphate + CTP(3-) <-> diphosphate(3-) + a CDP-2,3,4-saturated-diacylglycerol | intracellular | 2.7.7.41 | MetaCyc_GH1L_977_MONOMER | -
MNXR4373_i: diphosphate phosphohydrolase | H(+) + 2 phosphate <-> diphosphate(3-) + H2O | intracellular | 3.6.1.1 | MetaCyc_GH1L_1562_MONOMER | -
MNXR63860_i | H(+) + MoO2-molybdopterin cofactor + GTP <-> diphosphate(3-) + Mo(VI)-molybdopterin guanine dinucleotide | intracellular | 2.7.7.77 | MetaCyc_GH1L_601_MONOMER or MetaCyc_GH1L_2778_MONOMER | -
MNXR55347_i | diphosphate(3-) + AMP + α-linolenoyl-CoA <-> CoA + ATP + alpha-linolenate | intracellular | 6.2.1.3 | MetaCyc_GH1L_154_MONOMER or MetaCyc_GH1L_479_MONOMER or MetaCyc_GH1L_1517_MONOMER | -
MNXR61858_i | diphosphate(3-) + AMP + a 2,3,4-saturated fatty acyl CoA <-> CoA + ATP + a 2,3,4-saturated fatty acid | intracellular | 6.2.1.3 | MetaCyc_GH1L_154_MONOMER or MetaCyc_GH1L_479_MONOMER or MetaCyc_GH1L_1517_MONOMER | -
MNXR64144_i | H2O + fatty aldehyde + NAD(+) <-> 2 H(+) + NADH(2-) + a 2,3,4-saturated fatty acid | intracellular | 1.2.1.- | MetaCyc_GH1L_2782_MONOMER | -
MNXR2968_i: L-Histidinol:NAD+ oxidoreductase | 3 H(+) + 2 NADH(2-) + L-histidine zwitterion <-> L-histidinol(1+) + H2O + 2 NAD(+) | intracellular | 1.1.1.23 | Dde_1008 or MetaCyc_GH1L_872_MONOMER | -
RXN66-479 | phytenal: C20H38O + NAD(+) + H2O <-> phytenate: C20H37O2 + NADH(2-) + 2 H(+) | intracellular | - | MetaCyc_GH1L_2782_MONOMER | -
MNXR24001_i | H2O + NAD(+) + 3-dimethylsulfoniopropionaldehyde <-> 2 H(+) + NADH(2-) + S,S-dimethyl-beta-propiothetin | intracellular | 1.2.1.3 | MetaCyc_GH1L_2782_MONOMER | -
MNXR22555_i | H2O + D-glyceraldehyde 3-phosphate + NAD(+) <-> 2 H(+) + NADH(2-) + 3-phospho-D-glycerate | intracellular | 1.2.1.3 | MetaCyc_GH1L_2782_MONOMER | -
MNXR62414_i | 2 H(+) + NADH(2-) + (2-trans-6-trans)-farnesoate <-> (2E,6E)-farnesal + H2O + NAD(+) | intracellular | 1.2.1.3 | MetaCyc_GH1L_2782_MONOMER | -
MNXR20704_i | H2O + octanal + NAD(+) <-> 2 H(+) + NADH(2-) + octanoate | intracellular | 1.2.1.3 | MetaCyc_GH1L_2782_MONOMER | -
MNXR63220_i | H2O + fatty aldehyde + NAD(+) <-> H(+) + NADH(2-) + fatty acid anion | intracellular | 1.2.1.3 | MetaCyc_GH1L_2782_MONOMER | -
MNXR6741_i: Acyl phosphate phosphohydrolase | H(+) + fatty acid anion + phosphate <-> acyl monophosphate + H2O | intracellular | 3.6.1.7 | MetaCyc_GH1L_1936_MONOMER or MetaCyc_GH1L_2195_MONOMER | -
MNXR63417_i | H2O + acyl-[acyl-carrier protein] <-> fatty acid anion + holo-[acyl-carrier protein] | intracellular | 3.1.2.14 | MetaCyc_GH1L_1148_MONOMER or MetaCyc_GH1L_1406_MONOMER | -
MNXR57133_i: aldehyde:ferredoxin oxidoreductase | 3 H(+) + 2 reduced ferredoxin + fatty acid anion <-> 2 oxidized ferredoxin + H2O + aldehyde | intracellular | 1.2.7.5 | MetaCyc_GH1L_2212_MONOMER or MetaCyc_GH1L_2615_MONOMER | -
MNXR14636_i: primary_alcohol:NADP+ oxidoreductase | H(+) + aldehyde + NADPH <-> NADP(+) + a primary alcohol | intracellular | 1.1.1.2, 1.1.1.71 | MetaCyc_GH1L_37_MONOMER | -
MNXR62107_i | H2O + NAD(+) + a primary alcohol <-> H(+) + NADH(2-) + alkyl hydroperoxide | intracellular | 1.8.1.- | MetaCyc_GH1L_253_MONOMER or MetaCyc_GH1L_606_MONOMER or MetaCyc_GH1L_888_MONOMER or MetaCyc_GH1L_1130_MONOMER or MetaCyc_GH1L_1890_MONOMER | -
MNXR61450_i | [protein]-disulfide + H2O + a primary alcohol <-> alkyl hydroperoxide + 2 peptidyl-cysteine | intracellular | 1.11.1.15 | MetaCyc_GH1L_2292_MONOMER | -
MNXR63926_i | thioredoxin + alkyl hydroperoxide <-> thioredoxin disulfide + H2O + a primary alcohol | intracellular | 1.11.1.15 | MetaCyc_GH1L_2292_MONOMER | -
MNXR59173_i: Carboxylic-ester hydrolase | H(+) + fatty acid anion + a primary alcohol <-> carboxylic ester + H2O | intracellular | 3.1.1.1 | MetaCyc_GH1L_1600_MONOMER | -
MNXR56440_i: phosphate-monoester phosphohydrolase | a primary alcohol + phosphate <-> phosphate monoester (0) + H2O | intracellular | 3.1.3.1, 3.1.3.2 | MetaCyc_GH1L_1057_MONOMER | -
MNXR59196_i: Glycerophosphodiester glycerophosphohydrolase | H2O + glycerol 1-phosphodiester <-> H(+) + sn-glycerol 3-phosphate(2-) + a primary alcohol | intracellular | 3.1.4.46 | MetaCyc_GH1L_370_MONOMER | -
MNXR61130_i: acyl-ACP:sn-glycerol-3-phosphate 1-O-acyltransferase | sn-glycerol 3-phosphate(2-) + acyl-[acyl-carrier protein] <-> 1-acyl-sn-glycerol 3-phosphate + holo-[acyl-carrier protein] | intracellular | 2.3.1.15 | - | -
MNXR61131_i: acyl-ACP:1-acyl-sn-glycerol-3-phosphate 2-O-acyltransferase | a 1,2-diacylglycerol-3-phosphate + holo-[acyl-carrier protein] <-> 1-acyl-sn-glycerol 3-phosphate + acyl-[acyl-carrier protein] | intracellular | 2.3.1.51 | - | -
RXN-13835 | acyl-[acyl-carrier protein] + a reduced flavodoxin + dioxygen <-> a 7-hydroxy-long-chain acyl-[acp]: + an oxidized flavodoxin + H2O | intracellular | - | - | -
RXN-13837 | 7-oxoheptanoyl-[acyl-carrier-protein]: + an oxidized flavodoxin + H2O <-> a pimelyl-[acp] + a reduced flavodoxin + H(+) | intracellular | - | - | -
MNXR21513_i | H(+) + a pimelyl-[acp] + methanol <-> a pimelyl-[acp] methyl ester + H2O | intracellular | 3.1.1.85 | - | -
MNXR21512_i | H(+) + an enoylpimelyl-[acp] methyl ester + NADPH <-> a pimelyl-[acp] methyl ester + NADP(+) | intracellular | 1.3.1.10 | - | -
MNXR3337_i: L-serine:NADP+ 3-oxidoreductase | 2 H(+) + L-3-oxoalaninate + NADPH <-> NADP(+) + L-serine | intracellular | 1.1.1.276 | MetaCyc_GH1L_1627_MONOMER | -
MNXR20331_i | H(+) + a trans-2-enoyl-[acyl-carrier protein] + NADPH <-> NADP(+) + a 2,3,4-saturated fatty acyl-[acp] | intracellular | 1.3.1.10 | - | -
MNXR36837_i | CO(2) + a 3-oxoacyl-[acp] + holo-[acyl-carrier protein] <-> a 2,3,4-saturated fatty acyl-[acp] + a malonyl-[acp] | intracellular | 2.3.1.41 | MetaCyc_GH1L_2179_MONOMER or MetaCyc_GH1L_2383_MONOMER | -
MNXR20330_i | H(+) + NADH(2-) + a trans-2-enoyl-[acyl-carrier protein] <-> a 2,3,4-saturated fatty acyl-[acp] + NAD(+) | intracellular | 1.3.1.9 | MetaCyc_GH1L_870_MONOMER | -
MNXR55548_i: Dihydrolipoamide:NAD+ oxidoreductase | H(+) + NADH(2-) + lipoamide <-> (R)-dihydrolipoamide + NAD(+) | intracellular | 1.8.1.4 | MetaCyc_GH1L_1268_MONOMER or MetaCyc_GH1L_1484_MONOMER | -
MNXR64148_i | H2O + fatty aldehyde + NAD(+) <-> 2 H(+) + NADH(2-) + a straight chain 2,3,4-saturated fatty acid | intracellular | 1.2.1.- | - | -
MNXR64149_i | diphosphate(3-) + AMP + a straight chain 2,3,4-saturated fatty acyl CoA <-> CoA + ATP + a straight chain 2,3,4-saturated fatty acid | intracellular | 6.2.1.- | - | -
MNXR61473_i | H(+) + NADH(2-) + a [lipoyl-carrier protein] N6-lipoyl-L-lysine <-> a [lipoyl-carrier protein] N6-dihydrolipoyl-L-lysine + NAD(+) | intracellular | 1.8.1.4 | MetaCyc_GH1L_1268_MONOMER or MetaCyc_GH1L_1484_MONOMER | -
MNXR24110_i | H(+) + NADH(2-) + a [pyruvate dehydrogenase E2 protein] N6-lipoyl-L-lysine <-> a [pyruvate dehydrogenase E2 protein] N6-dihydrolipoyl-L-lysine + NAD(+) | intracellular | 1.8.1.4 | - | -
MNXR24111_i | CoA + a [pyruvate dehydrogenase E2 protein] N6-S-acetyldihydrolipoyl-L-lysine <-> a [pyruvate dehydrogenase E2 protein] N6-dihydrolipoyl-L-lysine + acetyl-CoA(4-) | intracellular | 2.3.1.12 | - | -
MNXR63875_i | a biotinylated [BCCP dimer] + malonyl-CoA <-> a carboxylated-biotinylated [BCCP dimer] + acetyl-CoA(4-) | intracellular | 6.4.1.2 | MetaCyc_GH1L_1343_MONOMER | -
MNXR7792_i: Acetyl-CoA:chloramphenicol O3-acetyltransferase | CoA + chloramphenicol 3-acetate <-> acetyl-CoA(4-) + chloramphenicol | intracellular | 2.3.1.28 | MetaCyc_GH1L_1298_MONOMER | -
MNXR38079_i: TDPFUCACTRANS-RXN.c | H(+) + CoA + dTDP-4-acetamido-4,6-dideoxy-D-galactose <-> dTDP-4-amino-4,6-dideoxy-D-galactose + acetyl-CoA(4-) | intracellular | 2.3.1.-, 2.3.1.210 | - | -
MNXR61851_i | CoA + acetoacetyl-CoA <-> 2 acetyl-CoA(4-) | intracellular | 2.3.1.9 | - | -
MNXR20687_i | acetoacetate + L-3-aminobutanoyl-CoA(3-) <-> acetyl-CoA(4-) + (5S)-5-amino-3-oxohexanoic acid zwitterion | intracellular | - | - | -
MNXR37180_i | CoA + 1-O-acetylmaltose <-> acetyl-CoA(4-) + beta-maltose | intracellular | 2.3.1.79 | MetaCyc_GH1L_565_MONOMER | -
MNXR39720_i | H2O + alpha-maltotriose <-> beta-maltose + alpha-D-glucose | intracellular | 3.2.1.20 | MetaCyc_GH1L_2112_MONOMER | -
MNXR39730_i | beta-D-glucose + alpha-maltotetraose <-> alpha-maltotriose + beta-maltose | intracellular | 2.4.1.25 | MetaCyc_GH1L_434_MONOMER | -
MNXR62566_i | linear maltodextrin + alpha-D-glucose <-> linear maltodextrin + beta-maltose | intracellular | 2.4.1.25 | MetaCyc_GH1L_434_MONOMER | -
MNXR59286_i: 1,4-alpha-D-Glucan:orthophosphate alpha-D-glucosyltransferase | linear maltodextrin + phosphate <-> linear maltodextrin + alpha-D-glucose 1-phosphate(2-) | intracellular | 2.4.1.1 | MetaCyc_GH1L_2752_MONOMER or MetaCyc_GH1L_1232_MONOMER | -
MNXR61690_i | alpha,alpha-trehalose + linear maltodextrin <-> a maltooligosyl-trehalose | intracellular | 3.2.1.141 | MetaCyc_GH1L_861_MONOMER | -
MNXR61837_i | linear maltodextrin <-> a maltooligosyl-trehalose | intracellular | 5.4.99.15 | - | -
MNXR63227_i | H2O + glycogen <-> linear maltodextrin | intracellular | 3.2.1.68 | - | -
MNXR37629_i | a long-linear glucan + phosphate <-> a long-linear glucan + alpha-D-glucose 1-phosphate(2-) | intracellular | 2.4.1.1 | MetaCyc_GH1L_2752_MONOMER or MetaCyc_GH1L_1232_MONOMER | -
MNXR22483_i | a long-linear glucan + alpha-D-glucose <-> a short glucan | intracellular | 2.4.1.25 | MetaCyc_GH1L_434_MONOMER | -
MNXR37145_i | alpha-maltotetraose + alpha-D-glucose 1-phosphate(2-) <-> glycogen + phosphate | intracellular | 2.4.1.1 | MetaCyc_GH1L_2752_MONOMER or MetaCyc_GH1L_1232_MONOMER | -
MNXR61973_i | limit dextrin + alpha-D-glucose 1-phosphate(2-) <-> glycogen + phosphate | intracellular | 2.4.1.1 | MetaCyc_GH1L_2752_MONOMER or MetaCyc_GH1L_1232_MONOMER | -
MNXR22897_i | glycogen <-> a glucosylated glycogenin | intracellular | 2.4.1.18 | MetaCyc_GH1L_2047_MONOMER | -
MNXR61970_i | alpha-D-glucose <-> glycogen | intracellular | 2.4.1.18 | MetaCyc_GH1L_2047_MONOMER | -
MNXR37839_i | alpha-D-glucose 1-phosphate(2-) <-> a debranched limit dextrin + phosphate | intracellular | 2.4.1.1 | MetaCyc_GH1L_2752_MONOMER or MetaCyc_GH1L_1232_MONOMER | -
MNXR19762_i | beta-D-glucose + a debranched limit dextrin <-> a limit dextrin with short branches + H2O | intracellular | 3.2.1.33 | - | -
MNXR63669_i | limit dextrin <-> a limit dextrin with short branches | intracellular | 2.4.1.25 | MetaCyc_GH1L_434_MONOMER | -
MNXR63884_i | H2O + limit dextrin <-> alpha-maltotetraose + a debranched limit dextrin | intracellular | 3.2.1.33 | - | -
MNXR39737_i | alpha-maltotriose + alpha-D-glucose 1-phosphate(2-) <-> alpha-maltotetraose + phosphate | intracellular | 2.4.1.1 | MetaCyc_GH1L_2752_MONOMER or MetaCyc_GH1L_1232_MONOMER | -
MNXR37560_i | a linear malto-oligosaccharide + phosphate <-> a linear malto-oligosaccharide + alpha-D-glucose 1-phosphate(2-) | intracellular | 2.4.1.1 | MetaCyc_GH1L_2752_MONOMER or MetaCyc_GH1L_1232_MONOMER | -
MNXR63885_i | phosphate + alpha-D-glucose <-> alpha-D-glucose 1-phosphate(2-) + alpha-D-glucose | intracellular | 2.4.1.1 | MetaCyc_GH1L_2752_MONOMER or MetaCyc_GH1L_1232_MONOMER | -
MNXR61972_i | ADP + alpha-D-glucose <-> ADP-D-glucose + alpha-D-glucose | intracellular | 2.4.1.21 | MetaCyc_GH1L_2048_MONOMER | -
MNXR63373_i | alpha-D-glucose <-> starch | intracellular | 2.4.1.18 | MetaCyc_GH1L_2047_MONOMER | -
MNXR14470_i | H2O + nigerose <-> 2 alpha-D-glucose | intracellular | 3.2.1.-, 3.2.1.20, 3.2.1.3 | MetaCyc_GH1L_352_MONOMER or MetaCyc_GH1L_2291_MONOMER or MetaCyc_GH1L_2331_MONOMER or MetaCyc_GH1L_2402_MONOMER or MetaCyc_GH1L_3052_MONOMER | -
MNXR37313_i | beta-D-glucose 1-phosphate(2-) <-> alpha-D-glucose 1-phosphate(2-) | intracellular | - | - | -
MNXR33042_i: D-Glucose-1-phosphate phosphohydrolase | H2O + alpha-D-glucose 1-phosphate(2-) <-> D-glucopyranose + phosphate | intracellular | 3.1.3.10 | - | -
MNXR62592_i | alpha-maltotriose + glucan <-> D-glucopyranose + glucan | intracellular | 2.4.1.25 | MetaCyc_GH1L_434_MONOMER | -
MNXR36980_i | alpha,alpha-trehalose <-> beta-maltose | intracellular | 5.4.99.16 | MetaCyc_GH1L_2112_MONOMER | -
MNXR9077_i: acetyl-CoA:acetoin O-acetyltransferase | H(+) + NADH(2-) + acetyl-CoA(4-) + acetaldehyde <-> CoA + acetoin + NAD(+) | intracellular | 2.3.1.190 | - | -
MNXR37261_i | H2O + NAD(+) + precorrin-3B <-> H(+) + NADH(2-) + precorrin-3A(7-) + dioxygen | intracellular | 1.14.13.83 | - | -
MNXR57497_i: hydrogen:NAD+, ferredoxin oxidoreductase | 5 H(+) + NADH(2-) + 2 reduced ferredoxin <-> 2 oxidized ferredoxin + NAD(+) + 2 H2 | intracellular | 1.12.1.4 | MetaCyc_GH1L_1053_MONOMER or MetaCyc_GH1L_2042_MONOMER | -
MNXR56779_i: hydrogen:ferredoxin oxidoreductase | 2 H(+) + reduced ferredoxin <-> oxidized ferredoxin + H2 | intracellular | 1.12.7.2, 1.12.99.- | Dde_0081 or Dde_0082 or Dde_0475 or Dde_2280 or Dde_2281 or Dde_3755 or Dde_3756 or MetaCyc_GH1L_1053_MONOMER or MetaCyc_GH1L_2042_MONOMER or MetaCyc_GH1L_65_MONOMER or MetaCyc_GH1L_66_MONOMER or MetaCyc_GH1L_402_MONOMER or MetaCyc_GH1L_616_MONOMER or MetaCyc_GH1L_2043_MONOMER | -
MNXR57132_i | H(+) + CO(2) + reduced ferredoxin <-> oxidized ferredoxin + H2O + carbon monoxide | intracellular | 1.2.7.4 | - | -
MNXR58298_i | H2O + carbon monoxide + an oxidized electron acceptor <-> CO(2) + AH2 | intracellular | 1.2.99.2 | MetaCyc_GH1L_2701_MONOMER | -
MNXR56677_i: succinate:acceptor oxidoreductase | AH2 + fumarate(2-) <-> succinate(2-) + an oxidized electron acceptor | intracellular | 1.3.99.1 | Dde_1256 or Dde_1257 or Dde_1258 or MetaCyc_GH1L_1084_MONOMER or MetaCyc_GH1L_1085_MONOMER | -
MNXR63514_i | 2 H2O + a palmitoleoyl-[acp] + an oxidized electron acceptor <-> AH2 + dioxygen + a palmitoyl-[acp] | intracellular | 1.14.99.- | - | -
MNXR63485_i | AH2 + poly(sulfide) macromolecule <-> poly(sulfide) macromolecule + hydrogen sulfide + an oxidized electron acceptor | intracellular | 1.97.1.3 | MetaCyc_GH1L_2610_MONOMER | -
MNXR37787_i | H(+) + poly(sulfide) macromolecule <-> elemental sulfur + hydrogen sulfide | intracellular | - | - | -
MNXR24790_i | elemental sulfur + glutathione <-> S-sulfanylglutathionate(1-) | intracellular | - | - | -
MNXR23095_i | glutathione + intracellular S0 <-> S-sulfanylglutathionate(1-) | intracellular | - | - | -
MNXR37333_i | 2 H(+) + 2 S-sulfanylglutathionate(1-) <-> bisorganyltrisulfane + hydrogen sulfide | intracellular | - | - | -
MNXR37478_i | a DsrC protein with an intramolecular disulfide bond + hydrogen sulfide <-> [DsrC] persulfide | intracellular | - | - | -
MNXR21810_i | a DsrEFH complex + [DsrC] persulfide <-> [DsrEFH complex] persulfide + a DsrC sulfur carrier protein | intracellular | - | - | -
MNXR37480_i | a DsrEFH complex + a perthiol <-> [DsrEFH complex] persulfide + holo-[acyl-carrier protein] | intracellular | - | - | -
MNXR37790_i | a 3-oxo-petroslinoyl-[acp] + CO(2) + holo-[acyl-carrier protein] <-> a Δ4-hexadecenoyl-[acp] + a malonyl-[acp] | intracellular | - | - | -
MNXR62388_i | a 3-oxo-glutaryl-[acp] methyl ester + CoA + CO(2) <-> a malonyl-[acp] + malonyl-CoA methyl ester | intracellular | 2.3.1.180 | - | -
MNXR37931_i | a cis-Δ3-decenoyl-[acp] + a malonyl-[acp] <-> a 3-oxo-cis-Δ5-dodecenoyl-[acp] + CO(2) + holo-[acyl-carrier protein] | intracellular | - | - | -
MNXR24130_i | H(+) + a 3-oxo-cis-Δ5-dodecenoyl-[acp] + NADPH <-> a 3R-hydroxy cis Δ5-dodecenoyl-[acp] + NADP(+) | intracellular | 1.1.1.100 | MetaCyc_GH1L_2180_MONOMER | -
MNXR24131_i | a trans-Δ3-cis-Δ5-dodecenoyl-[acp] + H2O <-> a 3R-hydroxy cis Δ5-dodecenoyl-[acp] | intracellular | 4.2.1.59 | - | -
MNXR2261_i: reduced-riboflavin:NADP+ oxidoreductase | 2 H(+) + riboflavin + NADPH <-> H(+) + reduced riboflavin + NADP(+) | intracellular | 1.5.1.30, 1.5.1.41 | MetaCyc_GH1L_375_MONOMER or MetaCyc_GH1L_665_MONOMER or MetaCyc_GH1L_1015_MONOMER or MetaCyc_GH1L_2802_MONOMER | -
MNXR20967_i | H(+) + a trans-Δ3-cis-Δ7-tetradecenoyl-[acp] + NADPH <-> a cis-Δ7-tetradecenoyl-[acp] + NADP(+) | intracellular | 1.3.1.10 | - | -
MNXR37316_i | a 3-oxo-cis-Δ9-hexadecenoyl-[acp] + CO(2) + holo-[acyl-carrier protein] <-> a cis-Δ7-tetradecenoyl-[acp] + a malonyl-[acp] | intracellular | 2.3.1.41 | - | -
MNXR37413_i | a 3-oxo-pimelyl-[acp] methyl ester + CO(2) + holo-[acyl-carrier protein] <-> a glutaryl-[acp] methyl ester + a malonyl-[acp] | intracellular | 2.3.1.41 | MetaCyc_GH1L_2179_MONOMER or MetaCyc_GH1L_2383_MONOMER | -
MNXR21508_i | H(+) + an enoylglutaryl-[acp] methyl ester + NADPH <-> a glutaryl-[acp] methyl ester + NADP(+) | intracellular | 1.3.1.10 | - | -
MNXR20971_i | H(+) + a trans-Δ3-cis-Δ9-hexadecenoyl-[acp] + NADPH <-> NADP(+) + a palmitoleoyl-[acp] | intracellular | 1.3.1.10 | - | -
MNXR37888_i | H2O + a palmitoleoyl-[acp] <-> H(+) + holo-[acyl-carrier protein] + palmitoleate | intracellular | 3.1.2.14 | MetaCyc_GH1L_1406_MONOMER | -
MNXR37887_i | H2O + a palmitoyl-[acp] <-> H(+) + palmitate + holo-[acyl-carrier protein] | intracellular | 3.1.2.14 | MetaCyc_GH1L_1406_MONOMER | -